A KEGG organism pathway
Organism: Klebsiella sp. X13 (Prokaryotes > Bacteria > Enterobacteria > Klebsiella)
Genes are placed on KEGG's reference pathway by orthology. The organism may not use every step.

## Genes
  rpoB (DSD31_24540): DNA-directed RNA polymerase subunit beta [K03043; EC 2.7.7.6]
  rpoC (DSD31_24535): DNA-directed RNA polymerase subunit beta' [K03046; EC 2.7.7.6]
  DSD31_02330: DNA-directed RNA polymerase subunit alpha [K03040; EC 2.7.7.6]
  DSD31_00605: DNA-directed RNA polymerase subunit omega [K03060; EC 2.7.7.6]

This pathway is RNA polymerase - Klebsiella sp. X13.
KEGG pathway rao03020
Class: Genetic Information Processing > Transcription
